Organism: Mus musculus
Category: Metabolic

Description:
A triglyceride (TG, triacylglycerol, TAG, or triacylglyceride) is an ester derived from glycerol and three fatty acids. Triglycerides are the main constituents of body fat in humans and other animals, as well as vegetable fat. They are also present in the blood to enable the bidirectional transference of adipose fat and blood glucose from the liver, and are a major component of human skin oils (Wikipedia). De novo biosynthesis of triglycerides is also known as the phosphatidic acid pathway, and it is mainly associated with the liver and adipose tissue. All membrane-localized enzymes are coloured dark green in the image. First, dihydroxyacetone phosphate (or glycerone phosphate) from glycolysis is used by the cytosolic enzyme glycerol-3-phosphate dehydrogenase [NAD(+)] to synthesize sn-glycerol 3-phosphate. Second, the mitochondrial outer membrane enzyme glycerol-3-phosphate acyltransferase esterifies an acyl-group to the sn-1 position of sn-glycerol 3-phosphate to form 1-acyl-sn-glycerol 3-phosphate (lysophosphatidic acid or LPA). The next three steps are localized to the endoplasmic reticulum membrane. The enzyme 1-acyl-sn-glycerol-3-phosphate acyltransferase converts LPA into phosphatidic acid (1,2-diacyl-sn-glycerol 3-phosphate) by esterifying an acyl-group to the sn-2 position of the glycerol backbone. Next, magnesium-dependent phosphatidate phosphatase catalyzes the conversion of phosphatidic acid into diacylglycerol. Last, the enzyme diacylglycerol O-acyltransferase synthesizes triacylglycerol from diacylglycerol and a fatty acyl-CoA.

Reactions:
1. NADH + Dihydroxyacetone phosphate + Hydrogen Ion => NAD + Glycerol 3-phosphate; catalyst: Glycerol-3-phosphate dehydrogenase [NAD(+)], cytoplasmic (Gpd1)
2. Eicosanoyl-CoA + Glycerol 3-phosphate => Coenzyme A + LPA(20:0/0:0); catalyst: Glycerol-3-phosphate acyltransferase 1, mitochondrial (Gpam)
3. Transport: LPA(20:0/0:0) [Mitochondrial Outer Membrane] => LPA(20:0/0:0) [Endoplasmic Reticulum Membrane]
4. LPA(20:0/0:0) + Arachidonyl-CoA => Coenzyme A + PA(20:0/20:4(5Z,8Z,11Z,14Z)); catalyst: 1-acyl-sn-glycerol-3-phosphate acyltransferase beta (Agpat2)
5. Water + PA(20:0/20:4(5Z,8Z,11Z,14Z)) => DG(20:0/20:4(5Z,8Z,11Z,14Z)/0:0) + Phosphate; catalyst: Phosphatidate phosphatase LPIN1 (Lpin1)
6. Arachidonyl-CoA + DG(20:0/20:4(5Z,8Z,11Z,14Z)/0:0) => Coenzyme A + TG(20:0/20:4(5Z,8Z,11Z,14Z)/20:4(5Z,8Z,11Z,14Z))[iso3]; catalyst: Diacylglycerol O-acyltransferase 1 (Dgat1)

Linked pathways:
Glycolysis via Dihydroxyacetone phosphate

Proteins:
Diacylglycerol O-acyltransferase 1 (Dgat1, Q9Z2A7); Glycerol-3-phosphate acyltransferase 1, mitochondrial (Gpam, Q61586); Phosphatidate phosphatase LPIN1 (Lpin1, Q91ZP3); 1-acyl-sn-glycerol-3-phosphate acyltransferase beta (Agpat2, Q8K3K7); Glycerol-3-phosphate dehydrogenase [NAD(+)], cytoplasmic (Gpd1, P13707)

Metabolites:
Arachidonyl-CoA; Coenzyme A; DG(20:0/20:4(5Z,8Z,11Z,14Z)/0:0); Dihydroxyacetone phosphate; Eicosanoyl-CoA; Glycerol 3-phosphate; Hydrogen Ion; LPA(20:0/0:0); NAD; NADH; PA(20:0/20:4(5Z,8Z,11Z,14Z)); Phosphate; TG(20:0/20:4(5Z,8Z,11Z,14Z)/20:4(5Z,8Z,11Z,14Z))[iso3]; Water

Pathway: De Novo Triacylglycerol Biosynthesis TG(20:0/20:4(5Z,8Z,11Z,14Z)/20:4(5Z,8Z,11Z,14Z)) (SMP0067509, PW068519)